One subsystem of KBase model GCF_000344805.1, a genome-scale metabolic model of Bradyrhizobium oligotrophicum S58: 14 reactions and 23 genes.
The model file names no subsystems; reactions are grouped by the subsystem or pathway that their identifiers have in BiGG, VMH, KEGG or MetaCyc, so a group may be only a fragment of its pathway.

reaction | equation | compartment | EC | gene rule | PMID
nitrite transport in via proton symport, reversible | H+ [extracellular space] + Nitrite [extracellular space] <=> H+ [cytosol] + Nitrite [cytosol] | several | - | S58_RS19155 and S58_RS19135 and S58_RS20615 and S58_RS12680 | -
Cadmium-translocating P-type ATPase | H2O [cytosol] + ATP [cytosol] + Cd2+ [cytosol] => ADP [cytosol] + Phosphate [cytosol] + H+ [cytosol] + Cd2+ [extracellular space] | several | 3.6.3.3, 3.6.3.46, 3.A.3.-.- | S58_RS00810 | -
FMNH2-dependent monooxygenase (sulfoacetate) | O2 + FMNH2 + Sulfoacetate => H2O + Glyoxalate + FMN + H+ + Sulfite | cytosol | - | S58_RS22470 and ssuD | -
iron (II) transport via ABC system | H2O [cytosol] + ATP [cytosol] + Fe2+ [extracellular space] => ADP [cytosol] + Phosphate [cytosol] + H+ [cytosol] + Fe2+ [cytosol] | several | - | feoB | -
phosphate-transporting ATPase | H2O [cytosol] + ATP [cytosol] + Phosphate [extracellular space] <=> ADP [cytosol] + 2 Phosphate [cytosol] + H+ [cytosol] | several | 3.6.3.27, 3.A.1.7.-, 7.3.2.1 | S58_RS32000 and pstC and pstB and pstA and pstS | -
zinc transport via ABC system | H2O [cytosol] + ATP [cytosol] + Zn2+ [extracellular space] => ADP [cytosol] + Phosphate [cytosol] + Zn2+ [cytosol] + H+ [cytosol] | several | 3.A.1.15.-, 7.2.2.s | S58_RS31525 and S58_RS31520 and S58_RS31530 | -
K(+)-importing ATPase | H2O [cytosol] + ATP [cytosol] + K+ [extracellular space] => ADP [cytosol] + Phosphate [cytosol] + H+ [cytosol] + K+ [cytosol] | several | 3.6.3.10, 3.6.3.12, 7.2.2.d | kdpB or kdpA or S58_RS29260 | -
FMN-dependent monooxygenase (taurine) | O2 + Taurine + FMNH2 => H2O + FMN + H+ + Sulfite + Aminoacetaldehyde | cytosol | 1.14.14.5 | S58_RS22470 and ssuD | -
sulfate-transporting ATPase | H2O [cytosol] + ATP [cytosol] + Sulfate [extracellular space] => ADP [cytosol] + Phosphate [cytosol] + Sulfate [cytosol] + H+ [cytosol] | several | 3.6.3.25 | cysT and cysW and S58_RS05810 and S58_RS05825 | -
ATP phosphohydrolase (ferric-ion-transporting) | H2O [cytosol] + ATP [cytosol] + fe3 [extracellular space] => ADP [cytosol] + Phosphate [cytosol] + H+ [cytosol] + fe3 [cytosol] | several | 3.6.3.30, 7.2.2.e | - | -
Mercury (Hg+2) ABC transporter | H2O [cytosol] + ATP [cytosol] + Hg2+ [cytosol] => ADP [cytosol] + Phosphate [cytosol] + H+ [cytosol] + Hg2+ [extracellular space] | several | - | S58_RS00810 | -
FMNH2-dependent monooxygenase (ethanesulfonate) | O2 + FMNH2 + ethanesulfonate => H2O + FMN + H+ + Acetaldehyde + Sulfite | cytosol | - | S58_RS22470 and ssuD | -
thiosulfate transport via ABC system | H2O [cytosol] + ATP [cytosol] + H2S2O3 [extracellular space] => ADP [cytosol] + Phosphate [cytosol] + H+ [cytosol] + H2S2O3 [cytosol] | several | 3.6.3.25, 7.3.2.d | S58_RS05810 or S58_RS05825 | -
FMNH2-dependent monooxygenase | O2 + FMNH2 + Isethionate => H2O + FMN + H+ + Sulfite + Glycolaldehyde | cytosol | 1.14.14.5 | S58_RS22470 and ssuD | -

Subsystem: Inorganic Ion Transport and Metabolism